Exchange and demand reactions in Escherichia coli str. K-12 substr. MG1655
Subsystem of Published model iAF1260, a genome-scale metabolic model of Escherichia coli str. K-12 substr. MG1655. It holds 299 reactions.

Boundary reactions, extraorganism, leaves the system: (R)-Propane-1,2-diol; (S)-Propane-1,2-diol; 1,4-alpha-D-glucan; 1,5-Diaminopentane; 2',3'-Cyclic AMP; 2',3'-Cyclic CMP; 2',3'-Cyclic GMP; 2',3'-Cyclic UMP; 2,3-diaminopropionate; meso-2,6-Diaminoheptanedioate; 2-Dehydro-3-deoxy-D-gluconate; 3,4-Dihydroxyphenylacetaldehyde; 3'-AMP; 3'-cmp; 3'-GMP; 3-hydroxycinnamic acid; 3-(3-hydroxy-phenyl)propionate; 3'-UMP; 4-Aminobutanoate; 4-Hydroxyphenylacetaldehyde; 5-Dehydro-D-gluconate; L-alanine-D-glutamate-meso-2,6-diaminoheptanedioate-D-alanine; L-alanine-D-glutamate-meso-2,6-diaminoheptanedioate; Acetate; Acetoacetate; Acetaldehyde; N-Acetyl-D-galactosamine 1-phosphate; N-Acetyl-D-galactosamine; N-Acetyl-D-glucosamine 1-phosphate; N-Acetyl-D-glucosamine; N-Acetyl-D-mannosamine; N-Acetylmuramate; N-Acetylneuraminate; 4-Amino-4-deoxy-L-arabinose modified core oligosaccharide lipid A; O-Acetyl-L-serine; Adenine; Adenosine; Adenosylcobalamin; silver; Agmatine; 2-Oxoglutarate; beta-Alanine; D-Alanine; L-Alanine; D-Alanyl-D-alanine; D-Allose; Allantoin; AMP; N-Acetyl-D-glucosamine(anhydrous)N-Acetylmuramic acid; L-Arabinose; aerobactin minus Fe3; Aerobactin; L-Arginine; L-Ascorbate; L-Asparagine; arsenite; L-Aspartate; Butyrate (n-C4:0); butanesulfonate; Cobinamide; Cadmium; Cys-Gly; Choline; Citrate; CMP; core oligosaccharide lipid A; coprogen; coprogen unloaded (no Fe(III)); L-Carnitine; Cytosine; Cu+; Hydrogen cyanide; Cyanate; D-Cysteine; L-Cysteine; Cytidine; Deoxyadenosine; dAMP; Decanoate (n-C10:0); dCMP; Deoxycytidine; Dodecanoate (n-C12:0); dGMP; Deoxyguanosine; Dihydroxyacetone; dIMP; Deoxyinosine; Dimethyl sulfide; Dimethyl sulfoxide; Dopamine; dTMP; dUMP; Deoxyuridine; (enterobacterial common antigen)x4 core oligosaccharide lipid A; phosphoethanolamine KDO(2)-lipid (A); Enterochelin; Ethanolamine; ethanesulfonate; Ethanol; D-Fructose 6-phosphate; Formaldehyde; Fe(III)dicitrate; ferric 2,3-dihydroxybenzoylserine; Fe(III)hydroxamate; Fe(III)hydoxamate, unloaded; Ferrichrome; Ferrichrome minus Fe(III); Fe-enterobactin; ferroxamine; ferroxamine minus Fe(3); Formate; D-Fructose; fructoselysine; D-Fructuronate; L-Fucose; Fumarate; D-Glucose 1-phosphate; sn-Glycero-3-phosphocholine; sn-Glycero-3-phosphoethanolamine; Glycerophosphoglycerol; sn-Glycero-3-phospho-1-inositol; Glycerophosphoserine; D-Glucose 6-phosphate; alpha-D-Galactose 1-phosphate; D-Galactose; beta D-Galactose; D-Galactarate; D-Galactonate; L-Galactonate; Galactitol; D-Galacturonate; D-Glucosamine 6-phosphate; D-Glucosamine; gamma-butyrobetaine; GDP; D-Gluconate; D-Glucarate; D-Glucuronate 1-phosphate; D-Glucuronate; L-Glutamine; L-Glutamate; Glycine; D-Glyceraldehyde; Glycine betaine; Glycerol 2-phosphate; Glycerol 3-phosphate; Glycerol; (R)-Glycerate; Glycolate; GMP.

Boundary reactions, extraorganism, leaves the system: Guanosine; Oxidized glutathione; Reduced glutathione; GTP; Guanine; H2; Hydrogen peroxide; Hydrogen sulfide; hepta-acylated core oligosaccharide lipid A (E. coli); hepta-acylated KDO(2)-lipid (A); Hexadecanoate (n-C16:0); Hexadecenoate (n-C16:1); Hg2+; L-Histidine; L-Homoserine; Hexanoate (n-C6:0); Hypoxanthine; L-Idonate; L-Isoleucine; IMP; Indole; myo-Inositol; Inosine; Isethionic acid; KDO(2)-lipid IV(A); D-Lactate; L-Lactate; Lactose; L-Leucine; KDO(2)-lipid (A); cold adapted KDO(2)-lipid (A); L-Lysine; L-Lyxose; D-Malate; L-Malate; Maltose; Maltohexaose; Maltopentaose; Maltotriose; Maltotetraose; D-Mannose 6-phosphate; D-Mannose; 2(alpha-D-Mannosyl)-D-glycerate; Melibiose; D-Methionine; L-Methionine; L-methionine-R-sulfoxide; L-Methionine Sulfoxide; myo-Inositol hexakisphosphate; S-Methyl-L-methionine; D-Mannitol; methanesulfonate; Nitrous oxide; Nicotinate; nickel; NMN; Nitrite; Nitrate; Nitric oxide; (O16 antigen)x4 core oligosaccharide lipid A; Superoxide anion; octadecanoate (n-C18:0); octadecenoate (n-C18:1); octanoate (n-C8:0); Ornithine; Orotate; Phenylacetaldehyde; Phenethylamine; L-Phenylalanine; Protoheme; (R)-Pantothenate; Propionate (n-C3:0); Propanal; Phenylpropanoate; Phosphonate; L-Proline; L-Prolinylglycine; psicoselysine; O-Phospho-L-serine; Putrescine; Pyruvate; alpha-D-Ribose 5-phosphate; D-Ribose; L-Rhamnose; D-Sorbitol; D-Serine; L-Serine; Shikimate; sulfur dioxide; Sulfite; Spermidine; Succinate; Sucrose; sulfoacetate; L-tartrate; Taurine; Thiocyanate; Thiamin; L-Threonine; L-Threonine O-3-phosphate; Thymine; Thymidine; trimethylamine; Trimethylamine N-oxide; Trehalose; L-Tryptophan; Thiosulfate; tetradecanoate (n-C14:0); tetradecenoate (n-C14:1); Tyramine; L-Tyrosine; Phosphotyrosine; UDP-N-acetyl-D-glucosamine; UDP-N-acetyl-D-galactosamine; UDPglucose; UDPgalactose; UDP-D-glucuronate; UMP; Uracil; Urea; Uridine; L-Valine; Xanthine; Xanthosine 5'-phosphate; Xanthosine; D-Xylose; L-Xylulose.

Boundary reactions, extraorganism, both ways: Calcium; Cob(I)alamin; Chloride; CO2; Co2+; Cu2+; Fe2+; Fe3+; D-Glucose; H2O; H+; potassium; magnesium; Mn2+; Molybdate; Sodium; Ammonium; O2; Phosphate; Sulfate; tungstate; Zinc.